AGORA2 Helicobacter pylori 83: Xenobiotics metabolism
Organism: Helicobacter pylori 83
18 reactions and 9 genes.
Reactions are grouped by the subsystem they have in other AGORA2 strains.

reaction | equation | compartment | EC | gene rule | PMID
alcophosphamide:NAD+ oxidoreductase | Aldophosphamide + proton + Nicotinamide adenine dinucleotide - reduced <-> Alcophosphamide + Nicotinamide adenine dinucleotide | cytoplasm | - | HMPREF0462_RS05430 | -
2-carboxybenzaldehyde dehydrogenase | Water + Nicotinamide adenine dinucleotide + o-Formylbenzoic acid <-> 2 proton + Nicotinamide adenine dinucleotide - reduced + Phthalate | cytoplasm | - | HMPREF0462_RS05855 or WP_000860963.1 | -
cis-3-Chloro-2-propene-1-ol:NAD+ oxidoreductase | cis-3-Chloro-2-propene-1-ol + Nicotinamide adenine dinucleotide <-> cis-3-Chloroallyl aldehyde + proton + Nicotinamide adenine dinucleotide - reduced | cytoplasm | - | HMPREF0462_RS05430 | -
5-deoxy-5-fluorocytidine aminohydrolase | 5-Deoxy-5-fluorocytidine + Water + proton <-> 5-Deoxy-5-fluorouridine + Ammonium | cytoplasm | - | HMPREF0462_RS04045 | -
formaldehyde:NAD+ oxidoreductase (mycothiol-formylating) | formaldehyde + Mycothiol + Nicotinamide adenine dinucleotide <-> proton + Nicotinamide adenine dinucleotide - reduced + S-Formylmycothiol | cytoplasm | - | WP_000860963.1 or HMPREF0462_RS05855 | -
ATP:guanidinoethyyl-methyl-phosphate phosphotransferase | ATP + Guanidinoethyl methyl phosphate <-> ADP + proton + N-Phosphoguanidinoethyl methyl phosphate | cytoplasm | - | HMPREF0462_RS02425 | -
Trichloroethanol:NAD+ Oxidoreductase | Chloral Hydrate + proton + Nicotinamide adenine dinucleotide - reduced -> Trichloroethanol + Water + Nicotinamide adenine dinucleotide | cytoplasm | 1.1.1.1 | HMPREF0462_RS05430 | -
4-Hydroxymethylsalicylaldehyde: NAD+ Oxidoreductase | 2-Hydroxy-4-hydroxymethyl-benzaldehyde + Water + Nicotinamide adenine dinucleotide <-> 4-Hydroxymethylsalicylate + 2 proton + Nicotinamide adenine dinucleotide - reduced | cytoplasm | - | WP_000860963.1 or HMPREF0462_RS05855 | -
1-Hydroxy-2-naphthaldehyde: NAD+ Oxidoreductase | 1-Hydroxy-2-naphthaldehyde + Water + Nicotinamide adenine dinucleotide <-> 1-Hydroxy-2-naphthoate + 2 proton + Nicotinamide adenine dinucleotide - reduced | cytoplasm | - | WP_000860963.1 or HMPREF0462_RS05855 | -
4-hydroxy-5-phenyltetrahydro-1,3-oxazin-2-one:NAD+ oxidoreductase | 4-Hydroxy-5-phenyltetrahydro-1,3-oxazin-2-one + Nicotinamide adenine dinucleotide <-> 5-Phenyl-1,3-oxazinane-2,4-dione + proton + Nicotinamide adenine dinucleotide - reduced | cytoplasm | - | HMPREF0462_RS05430 | -
ATP:5-methyldeoxycytidine-5-phosphate phosphotransferase | ATP + Deoxy-5-methylcytidylate <-> 5-Methyldeoxycytidine diphosphate + ADP | cytoplasm | - | WP_001148049.1 | -
3-Methylsalicylaldehyde: NAD+ Oxidoreductase | Water + 2-Hydroxy-3-methylbenzaldehyde + Nicotinamide adenine dinucleotide <-> 3-Methylsalicylate + 2 proton + Nicotinamide adenine dinucleotide - reduced | cytoplasm | - | HMPREF0462_RS05855 or WP_000860963.1 | -
1-Naphthaldehyde: NAD+ Oxidoreductase | 1-Naphthaldehyde + Water + Nicotinamide adenine dinucleotide <-> alpha-Naphthoic acid + 2 proton + Nicotinamide adenine dinucleotide - reduced | cytoplasm | - | WP_000860963.1 or HMPREF0462_RS05855 | -
2-Naphthaldehyde: NAD+ Oxidoreductase | 2-Naphthaldehyde + Water + Nicotinamide adenine dinucleotide <-> beta-Naphthoic acid + 2 proton + Nicotinamide adenine dinucleotide - reduced | cytoplasm | - | HMPREF0462_RS05855 or WP_000860963.1 | -
2-phenyl-1,3-propanediol monocarbamate:NAD+ oxidoreductase | 2-Phenyl-1,3-propanediol monocarbamate + Nicotinamide adenine dinucleotide <-> 3-Carbamoyl-2-phenylpropionaldehyde + proton + Nicotinamide adenine dinucleotide - reduced | cytoplasm | - | HMPREF0462_RS05430 | -
trans-3-Chloro-2-propene-1-ol:NAD+ oxidoreductase | Nicotinamide adenine dinucleotide + trans-3-Chloro-2-propene-1-ol <-> proton + Nicotinamide adenine dinucleotide - reduced + trans-3-Chloroallyl aldehyde | cytoplasm | - | HMPREF0462_RS05430 | -
6-thioinosine 5-monophosphate:NAD+ oxidoreductase | 6-Thioinosine 5-monophosphate + Water + Nicotinamide adenine dinucleotide <-> 6-Thioxanthine 5-monophosphate + proton + Nicotinamide adenine dinucleotide - reduced | cytoplasm | - | WP_001221738.1 | -
ATP:viomycin O-phosphotransferase | ATP + Viomycin <-> ADP + proton + O-Phosphoviomycin | cytoplasm | - | WP_001279185.1 or HMPREF0462_RS03690 | -